Heme synthesis in Streptococcus agalactiae STIR CD 21
Subsystem of AGORA2 Streptococcus agalactiae STIR CD 21, a genome-scale metabolic model of Streptococcus agalactiae STIR CD 21, version 2.01. It holds 7 reactions and 1 gene.

1. Ferrochelatase, Cytosol
   Fe2+ + Protoporphyrin → 2 H+ + Protoheme  (cytosol)

2. glutamate-1-semialdehyde aminotransferase, EC 5.4.3.8
   L-Glutamate 1-semialdehyde ⇌ 5-Amino-4-oxopentanoate  (cytosol)

3. Porphobilinogen Synthase, EC 4.2.1.24
   2 5-Amino-4-oxopentanoate → 2 H2O + H+ + Porphobilinogen  (cytosol)

4. Hydroxymethylbilane Synthase, EC 2.5.1.61, 4.3.1.8
   H2O + 4 Porphobilinogen → Hydroxymethylbilane + 4 Ammonium  (cytosol)

5. Uroporphyrinogen-Iii Synthase, EC 4.2.1.75
   Hydroxymethylbilane → H2O + Uroporphyrinogen III  (cytosol)

6. Uroporphyrinogen Decarboxylase (Uroporphyrinogen Iii), EC 4.1.1.37
   4 H+ + Uroporphyrinogen III → 4 CO2 + Coproporphyrinogen III  (cytosol)

7. Coproporphyrinogen Oxidase (O2 Required), EC 1.3.3.3
   Coproporphyrinogen III + 2 H+ + O2 → 2 CO2 + 2 H2O + Protoporphyrinogen IX  (cytosol)
   Genes: SAG0125_RS112770